# Cardiolipin Biosynthesis CL(10:0/10:0/i-17:0/23:0) (SMP0175801, PW177493)

Organism: Homo sapiens
Category: Metabolic

## Description
Cardiolipin (CL) is an important component of the inner mitochondrial membrane where it constitutes about 20% of the total lipid composition. It is essential for the optimal function of numerous enzymes that are involved in mitochondrial energy metabolism (Wikipedia). Cardiolipin biosynthesis occurs mainly in the mitochondria, but there also exists an alternative synthesis route for CDP-diacylglycerol that takes place in the endoplasmic reticulum. This second route may supplement this pathway. All membrane-localized enzymes are coloured dark green in the image. First, dihydroxyacetone phosphate (or glycerone phosphate) from glycolysis is used by the cytosolic enzyme glycerol-3-phosphate dehydrogenase [NAD(+)] to synthesize sn-glycerol 3-phosphate. Second, the mitochondrial outer membrane enzyme glycerol-3-phosphate acyltransferase esterifies an acyl-group to the sn-1 position of sn-glycerol 3-phosphate to form 1-acyl-sn-glycerol 3-phosphate (lysophosphatidic acid or LPA). Third, the enzyme 1-acyl-sn-glycerol-3-phosphate acyltransferase converts LPA into phosphatidic acid (PA or 1,2-diacyl-sn-glycerol 3-phosphate) by esterifying an acyl-group to the sn-2 position of the glycerol backbone. PA is then transferred to the inner mitochondrial membrane to continue cardiolipin synthesis. Fourth, magnesium-dependent phosphatidate cytidylyltransferase catalyzes the conversion of PA into CDP-diacylglycerol. Fifth, CDP-diacylglycerol--glycerol-3-phosphate 3-phosphatidyltransferase synthesizes phosphatidylglycerophosphate (PGP). Sixth, phosphatidylglycerophosphatase and protein-tyrosine phosphatase dephosphorylates PGP to form phosphatidylglycerol (PG). Last, cardiolipin synthase catalyzes the synthesis of cardiolipin by transferring a phosphatidyl group from a second CDP-diacylglycerol to PG. It requires a divalent metal cation cofactor.

## References
PMID 16678169, PMID 21173190, PMID 22409430, PMID 18238778, PMID 16460752, PMID 24549054, PMID 7772607, PMID 14702039, PMID 17974005